AGORA2 Enterococcus casseliflavus EC20: Pentose phosphate pathway
Organism: Enterococcus casseliflavus EC20
31 reactions and 49 genes.

1. 5-dehydro-D-gluconate reductase, EC 1.1.1.69
   5-Dehydro-D-gluconate + H+ + NADPH ⇌ D-gluconate + NADP+  (cytosol)
   Genes: P0G38_RS07285
   MetaNetX MNXR7181

2. gluconokinase, EC 2.7.1.12
   ATP + D-gluconate → 6-Phospho-D-gluconate + ADP + H+  (cytosol)
   Genes: (WP_034870290.1 or ECBG_RS0105175 or ECBG_RS0115430) or (ECBG_RS0115430 or ECBG_RS0105175 or WP_034870290.1)
   Rhea 19436; KEGG R01737; MetaNetX MNXR100390

3. 6-phosphogluconate dehydratase, EC 4.2.1.12
   6-Phospho-D-gluconate → 2-Dehydro-3-deoxy-D-gluconate 6-phosphate + H2O  (cytosol)
   MetaNetX MNXR1874

4. 2-dehydro-3-deoxy-phosphogluconate aldolase, EC 4.1.2.14
   2-Dehydro-3-deoxy-D-gluconate 6-phosphate → Glyceraldehyde 3-phosphate + Pyruvate  (cytosol)

5. 2-Deoxy-D-ribose-5-phosphate acetaldehyde-lyase, EC 4.1.2.4
   2-deoxy-D-ribose 5-phosphate(2-) ⇌ Acetaldehyde + Glyceraldehyde 3-phosphate  (cytosol)
   Genes: ECBG_RS0112895 or ECBG_RS0110055
   MetaNetX MNXR50871

6. Transaldolase, EC 2.2.1.2
   Glyceraldehyde 3-phosphate + Sedoheptulose 7-phosphate ⇌ D-Erythrose 4-phosphate + D-Fructose 6-phosphate  (cytosol)
   Genes: ECBG_RS0108960 or WP_015508777.1
   KEGG R01827; MetaNetX MNXR104715

7. Sedoheptulose 1,7-bisphosphate D-glyceraldehyde-3-phosphate-lyase, EC 4.1.2.13
   Sedoheptulose 1,7-bisphosphate ⇌ Dihydroxyacetone phosphate + D-Erythrose 4-phosphate  (cytosol)
   Genes: ECBG_RS0108730 or ECBG_RS0109015 or ECBG_RS0100280 or ECBG_RS0109770
   MetaNetX MNXR2186

8. Transketolase, EC 2.2.1.1
   D-Erythrose 4-phosphate + D-xylulose 5-phosphate(2-) ⇌ D-Fructose 6-phosphate + Glyceraldehyde 3-phosphate  (cytosol)
   Genes: (ECBG_RS0103930 or WP_015508968.1 or WP_015509758.1 or P0G38_RS14510) or ECBG_RS0114555 or ECBG_RS0114550
   KEGG R01830; MetaNetX MNXR104869

9. D-xylulose-5-phosphate:thiamin diphosphate glycolaldehydetransferase
   H+ + Thiamine diphosphate + D-xylulose 5-phosphate(2-) ⇌ alpha,beta-Dihydroxyethyl-ThDP + Glyceraldehyde 3-phosphate  (cytosol)
   Genes: WP_015510237.1

10. Transketolase, EC 2.2.1.1
   alpha-D-Ribose 5-phosphate + D-xylulose 5-phosphate(2-) ⇌ Glyceraldehyde 3-phosphate + Sedoheptulose 7-phosphate  (cytosol)
   Genes: (P0G38_RS14510 or WP_015508968.1 or WP_015509758.1 or ECBG_RS0103930) or ECBG_RS0114555 or ECBG_RS0114550
   MetaNetX MNXR104868

11. ATPSedoheptulose 7-phosphate 1-phosphotransferase, EC 2.7.1.11
   ATP + Sedoheptulose 7-phosphate → ADP + H+ + Sedoheptulose 1,7-bisphosphate  (cytosol)
   Genes: (pfkA or ECBG_RS0106855) or (ECBG_RS16380 or ECBG_RS0109305)
   MetaNetX MNXR4174

12. Phosphogluconate Dehydrogenase, EC 1.1.1.351, 1.1.1.44
   6-Phospho-D-gluconate + NADP+ → CO2 + NADPH + D-ribulose 5-phosphate(2-)  (cytosol)
   Genes: ECBG_RS0106835
   Rhea 10119; KEGG R01528; MetaNetX MNXR100389

13. Ribulose 5-Phosphate 3-Epimerase, EC 5.1.3.1
   D-ribulose 5-phosphate(2-) ⇌ D-xylulose 5-phosphate(2-)  (cytosol)
   Genes: ECBG_RS0111600 or WP_015510216.1 or ECBG_RS0107990 or WP_034858548.1
   KEGG R01529; MetaNetX MNXR104083

14. D-Xylulose 5-phosphate D-glyceraldehyde-3-phosphate-lyase, EC 4.1.2.22
   phosphate + D-xylulose 5-phosphate(2-) → Acetyl phosphate + Glyceraldehyde 3-phosphate + H2O  (cytosol)
   Genes: ECBG_RS0113840 or P0G38_RS15110
   MetaNetX MNXR79509

15. Ribose-5-Phosphate Isomerase, EC 5.3.1.6
   alpha-D-Ribose 5-phosphate ⇌ D-ribulose 5-phosphate(2-)  (cytosol)
   Genes: ECBG_RS0112960 or WP_010748612.1
   MetaNetX MNXR104084

16. phosphogluconate dehydrogenase, NAD-dependent
   6-Phospho-D-gluconate + NAD+ → CO2 + NADH + D-ribulose 5-phosphate(2-)  (cytosol)
   Genes: ECBG_RS0106835
   MetaNetX MNXR22552

17. Deoxyribokinase, EC 2.7.1.15
   ATP + 2-deoxy-D-ribose → 2-deoxy-D-ribose 5-phosphate(2-) + ADP + H+  (cytosol)
   Genes: ECBG_RS0108485 or WP_015510280.1
   Rhea 30874; KEGG R02750; MetaNetX MNXR97781

18. 2-Deoxy-D-Ribose 1-Phosphate 1, 5-Phosphomutase Ec:5.4.2.7
   2-Deoxy-D-ribose 1-phosphate ⇌ 2-deoxy-D-ribose 5-phosphate(2-)  (cytosol)
   Genes: WP_015508806.1 or ECBG_RS0112925
   MetaNetX MNXR4396

19. beta-D-Glucose-6-phosphateNADP+ 1-oxoreductase, EC 1.1.1.49
   beta-D-glucose 6-phosphate + NADP+ ⇌ 6-phospho-D-glucono-1,5-lactone + H+ + NADPH  (cytosol)
   Genes: ECBG_RS0107310 or zwf
   MetaNetX MNXR2456

20. 6-Phosphogluconolactonase, EC 3.1.1.31
   6-phospho-D-glucono-1,5-lactone + H2O → 6-Phospho-D-gluconate + H+  (cytosol)
   Genes: ECBG_RS0109465
   Rhea 12559; KEGG R02035; MetaNetX MNXR102539

21. glucose 6-phosphate dehydrogenase
   D-Glucose 6-phosphate + NADP+ → 6-phospho-D-glucono-1,5-lactone + H+ + NADPH  (cytosol)
   Genes: ECBG_RS0107310 or zwf

22. Glucose dehydrogenase (ubiquinone-8 as acceptor)
   D-glucose [extracellular space] + H2O [extracellular space] + Ubiquinone-8 [cytosol] → D-gluconate [extracellular space] + H+ [extracellular space] + Ubiquinol-8 [cytosol]
   MetaNetX MNXR94190

23. beta-D-Glucose:NAD+ 1-oxoreductase, EC 1.1.1.47
   beta D-glucose + NAD+ ⇌ Gluconolactone + H+ + NADH  (cytosol)
   Genes: ECBG_RS0111755 or ECBG_RS0111755
   MetaNetX MNXR14840

24. beta-D-Glucose:NADP+ 1-oxoreductase, EC 1.1.1.47
   beta D-glucose + NADP+ ⇌ Gluconolactone + H+ + NADPH  (cytosol)
   Genes: ECBG_RS0111755 or ECBG_RS0111755
   MetaNetX MNXR6068

25. ATP:Sedoheptulose 1-Phosphotransferase, EC 2.7.1.3
   Sedoheptulose + ATP ⇌ Sedoheptulose 1-phosphate + ADP + H+  (cytosol)
   Genes: ECBG_RS0112875
   KEGG R03819

26. Phosphopentomutase, EC 5.4.2.-, 5.4.2.2, 5.4.2.7
   alpha-D-Ribose 1-phosphate ⇌ alpha-D-Ribose 5-phosphate  (cytosol)
   Genes: (WP_015508806.1 or ECBG_RS0112925) or (WP_015508694.1 or ECBG_RS0112025 or ECBG_RS0108770)
   MetaNetX MNXR103115

27. Phosphoribosylpyrophosphate Synthetase, EC 2.7.6.1
   ATP + alpha-D-Ribose 5-phosphate ⇌ AMP + H+ + 5-Phospho-alpha-D-ribose 1-diphosphate  (cytosol)
   Genes: ECBG_RS0111470 or WP_005230276.1 or ECBG_RS0109900
   MetaNetX MNXR103215

28. Ribokinase, EC 2.7.1.15
   ATP + D-ribose → ADP + H+ + alpha-D-Ribose 5-phosphate  (cytosol)
   Genes: WP_015510280.1 or ECBG_RS0108485
   MetaNetX MNXR103431

29. D-Ribulokinase, EC 2.7.1.47
   ATP + D-ribulose → ADP + H+ + D-ribulose 5-phosphate(2-)  (cytosol)
   Genes: ECBG_RS0113820

30. L-ribulokinase (L-ribulose), EC 2.7.1.16
   ATP + L-Ribulose → ADP + H+ + L-Ribulose 5-phosphate  (cytosol)
   Genes: ECBG_RS0113820
   MetaNetX MNXR5448

31. Xylulokinase, EC 2.7.1.17
   ATP + D-xylulose → ADP + H+ + D-xylulose 5-phosphate(2-)  (cytosol)
   Genes: ECBG_RS0108580
   KEGG R01639; MetaNetX MNXR105255